2702.477 (emmamglass/Gardnerella-Interactions): Aminobenzoate degradation
Organism: Gardnerella vaginalis
3 reactions and 2 genes.
The model file names no subsystems; reactions are grouped by the subsystem or pathway that their identifiers have in BiGG, VMH, KEGG or MetaCyc, so a group may be only a fragment of its pathway.
Identifiers like pstg:E8M01_18255 are KEGG genes, often of other species, which seem to stand in for this genome's matching genes.

reaction | equation | compartment | EC | gene rule | PMID
vanillin:NAD oxidoreductase | Vanillin + H2O + NAD <=> Vanillate + NADH + 2 H+ | cytosol | 1.2.1.67 | pstg:E8M01_18255 | -
Acylamide aminohydrolase | Benzamide + H2O => Benzoate + NH3 | cytosol | 3.5.1.4 | lagg:B0E33_10030 | -
4-Hydroxybenzoate Carboxy-Lyase (Phenol-Forming) | 4-Hydroxybenzoate + H+ => Phenol + CO2 | cytosol | 4.1.1.61 | - | -